One subsystem of AGORA2 Streptococcus agalactiae STIR CD 01, a genome-scale metabolic model of Streptococcus agalactiae STIR CD 01, version 2.01: 18 reactions and 27 genes.

1. 1-Pyrroline-4-hydroxy-2-carboxylate aminohydrolase (decyclizing), EC 3.5.4.22
   1-Pyrroline-4-hydroxy-2-carboxylate + H2O + H+ <=> 2,5-Dioxopentanoate + Ammonium  (cytosol)
   Genes: SAG0120_RS0106400

2. 5-deoxyadenosine nuclosidase
   5-Deoxyadenosine + H2O => 5-deoxyribose + Adenine  (cytosol)

3. Adenosylmethionine Decarboxylase, EC 4.1.1.50
   S-Adenosyl-L-methionine + H+ => S-Adenosylmethioninamine + CO2  (cytosol)

4. L-Arginine:glycine amidinotransferase
   4-Aminobutanoate + L-arginine <=> 4-Guanidinobutanoate + Ornithine  (cytosol)
   Genes: SAG0120_RS0106775 or SAG0120_RS0102990 or fsa or SAG0120_RS0103375

5. ornithine transaminase, EC 2.6.1.13
   2-Oxoglutarate + Ornithine => L-Glutamate 5-semialdehyde + L-glutamate  (cytosol)

6. glutamate 5-kinase, EC 2.7.2.11
   ATP + L-glutamate => ADP + L-Glutamate 5-phosphate  (cytosol)
   Genes: 1154844.3.1364.peg

7. Arginine deiminase, EC 3.5.3.6
   L-arginine + H2O => L-citrulline + Ammonium  (cytosol)
   Genes: (WP_000194840.1 or SAG0120_RS0107360) or (SAG0120_RS0107360 or WP_000194840.1)

8. Carbamate kinase, EC 2.7.2.2
   ATP + CO2 + Ammonium <=> ADP + Carbamoyl phosphate + 2 H+  (cytosol)
   Genes: SAG0120_RS0107655 or SAG0120_RS0107340 or WP_000237846.1 or arcC

9. N-acetylornithine carbamoyltransferase, EC 2.1.3.9
   N(2)-acetyl-L-ornithine + Carbamoyl phosphate => N-Acetyl-L-citrulline + phosphate  (cytosol)
   Genes: WP_001203820.1 or SAG0120_RS0107035 or QOR44_RS01285 or WP_000141868.1 or SAG0120_RS0103380 or WP_000141743.1

10. Creatinine iminohydrolase
   creatinine + H2O + H+ <=> N-Methylhydantoin + Ammonium  (cytosol)
   Genes: SAG0120_RS0106390

11. L-Erythro-4-Hydroxyglutamate:2-Oxoglutarate Aminotransferase, EC 2.6.1.1
   2-Oxoglutarate + erythro-4-hydroxy-L-glutamate(1-) => 4-hydroxy-2-oxoglutarate(2-) + L-glutamate  (cytosol)
   Genes: QOR44_RS02875 or SAG0120_RS0100310

12. 2-dehydro-3-deoxy-phosphogluconate aldolase, EC 4.1.2.14
   4-hydroxy-2-oxoglutarate(2-) <=> glyoxylate + Pyruvate  (cytosol)
   Genes: (SAG0120_RS0105720 and SAG0120_RS0105720) or SAG0120_RS0105720

13. gamma-glutamyl-gamma aminobutyric acid dehydrogenase, EC 1.2.1.-
   gamma-glutamyl-gamma-butyraldehyde + H2O + NADP+ <=> gamma-glutamyl-gamma aminobutyric acid + 2 H+ + NADPH  (cytosol)
   Genes: WP_000542450.1 or SAG0120_RS0108615

14. Gamma-glutamyl-gamma aminobutyric acid dehydrogenase, NAD, EC 1.2.1.-
   gamma-glutamyl-gamma-butyraldehyde + H2O + NAD+ <=> gamma-glutamyl-gamma aminobutyric acid + 2 H+ + NADH  (cytosol)
   Genes: SAG0120_RS0108615 or WP_000542450.1

15. methylthioadenosine nucleosidase, EC 3.2.2.16
   5-Methylthioadenosine + H2O => 5-Methylthio-D-ribose + Adenine  (cytosol)
   Genes: SAG0120_RS0101065 and SAG0120_RS0101065

16. L-ProlineNADP+ 5-oxidoreductase, EC 1.5.1.2
   NADP+ + L-proline <=> 1-Pyrroline-5-carboxylate + 2 H+ + NADPH  (cytosol)
   Genes: WP_001865901.1 or SAG0120_RS0102020

17. L-ProlineNAD+ 5-Oxidoreductase, EC 1.5.1.2, 1.5.99.8
   NAD+ + L-proline => 1-Pyrroline-5-carboxylate + 2 H+ + NADH  (cytosol)
   Genes: WP_001865901.1 or SAG0120_RS0102020

18. Succinylarginine dihydrolase, EC 2.6.1.69
   2 H2O + 2 H+ + N2-Succinyl-L-arginine => CO2 + 2 Ammonium + N2-Succinyl-L-ornithine  (cytosol)
   Genes: SAG0120_RS0107360 or WP_000194840.1

Subsystem: Arginine and proline metabolism